NL_bin_34_pep (JianfengLiu1/Biohydrogen_GEMs_iMeta): Transport, ABC system
Organism: an organism or community that the file does not name
14 reactions and 1 gene.
The model file names no subsystems; reactions are grouped by the subsystem or pathway that their identifiers have in BiGG, VMH, KEGG or MetaCyc, so a group may be only a fragment of its pathway.

1. L Alaninylglutamate  LalaLglu  transport via ABC system  periplasm (ALAGLUabcpp)
   L-alanine-L-glutamate [periplasm] + ATP [cytosol] + H2O [cytosol] => L-alanine-L-glutamate [cytosol] + ADP [cytosol] + H+ [cytosol] + Phosphate [cytosol]
   Genes: NL_bin_34_GM000471

2. L Alaninylhistidine  Ala His  transport via ABC system  periplasm (ALAHISabcpp)
   L alaninylhistidine [periplasm] + ATP [cytosol] + H2O [cytosol] => ADP [cytosol] + L alaninylhistidine [cytosol] + H+ [cytosol] + Phosphate [cytosol]
   Genes: NL_bin_34_GM000471

3. L Alaninylleucine  Ala Leu  transport via ABC system  periplasm (ALALEUabcpp)
   L alaninylleucine [periplasm] + ATP [cytosol] + H2O [cytosol] => ADP [cytosol] + L alaninylleucine [cytosol] + H+ [cytosol] + Phosphate [cytosol]
   Genes: NL_bin_34_GM000471

4. L Alaninylthreonine  Ala thr  transport via ABC system  periplasm (ALATHRabcpp)
   L alaninylthreonine [periplasm] + ATP [cytosol] + H2O [cytosol] => ADP [cytosol] + L alaninylthreonine [cytosol] + H+ [cytosol] + Phosphate [cytosol]
   Genes: NL_bin_34_GM000471

5. L Alaninyltryptophan  Ala Trp  transport via ABC system  periplasm (ALATRPabcpp)
   L alaninyltryptophan [periplasm] + ATP [cytosol] + H2O [cytosol] => ADP [cytosol] + L alaninyltryptophan [cytosol] + H+ [cytosol] + Phosphate [cytosol]
   Genes: NL_bin_34_GM000471

6. L Glycinylglutamine  Gly Gln  transport via ABC system  periplasm (GLYGLNabcpp)
   ATP [cytosol] + L glycinylglutamine [periplasm] + H2O [cytosol] => ADP [cytosol] + L glycinylglutamine [cytosol] + H+ [cytosol] + Phosphate [cytosol]
   Genes: NL_bin_34_GM000471

7. L Glycinylglutamate  Gly Glu  transport via ABC system  periplasm (GLYGLUabcpp)
   ATP [cytosol] + L glycinylglutamate [periplasm] + H2O [cytosol] => ADP [cytosol] + L glycinylglutamate [cytosol] + H+ [cytosol] + Phosphate [cytosol]
   Genes: NL_bin_34_GM000471

8. L Glycinilglycine  Gly Gly  transport via ABC system  periplasm (GLYGLYabcpp)
   ATP [cytosol] + Glycylglycine [periplasm] + H2O [cytosol] => ADP [cytosol] + Glycylglycine [cytosol] + H+ [cytosol] + Phosphate [cytosol]
   Genes: NL_bin_34_GM000471

9. L Glycinylmethionine  Gly Met  transport via ABC system  periplasm (GLYMETabcpp)
   ATP [cytosol] + L Glycinylmethionine [periplasm] + H2O [cytosol] => ADP [cytosol] + L Glycinylmethionine [cytosol] + H+ [cytosol] + Phosphate [cytosol]
   Genes: NL_bin_34_GM000471

10. L Glycinilphenylalanin  Gly Phe  transport via ABC system  periplasm (GLYPHEabcpp)
   ATP [cytosol] + Glycylphenylalanine [periplasm] + H2O [cytosol] => ADP [cytosol] + Glycylphenylalanine [cytosol] + H+ [cytosol] + Phosphate [cytosol]
   Genes: NL_bin_34_GM000471

11. L Glycinylserine  Gly Ser  transport via ABC system  periplasm (GLYSERabcpp)
   ATP [cytosol] + L glycinylserine [periplasm] + H2O [cytosol] => ADP [cytosol] + L glycinylserine [cytosol] + H+ [cytosol] + Phosphate [cytosol]
   Genes: NL_bin_34_GM000471

12. L Histidinylglycine  His Gly  transport via ABC system  periplasm (HISGLYabcpp)
   ATP [cytosol] + H2O [cytosol] + L histidinylglycine [periplasm] => ADP [cytosol] + H+ [cytosol] + L histidinylglycine [cytosol] + Phosphate [cytosol]
   Genes: NL_bin_34_GM000471

13. L Histidinylhistidine  His His  transport via ABC system  periplasm (HISHISabcpp)
   ATP [cytosol] + H2O [cytosol] + L histidinylhistidine [periplasm] => ADP [cytosol] + H+ [cytosol] + L histidinylhistidine [cytosol] + Phosphate [cytosol]
   Genes: NL_bin_34_GM000471

14. L leucylleucine  leuleu  transport via ABC system  periplasm (LEULEUabcpp)
   ATP [cytosol] + H2O [cytosol] + Leucylleucine [periplasm] => ADP [cytosol] + H+ [cytosol] + Leucylleucine [cytosol] + Phosphate [cytosol]
   Genes: NL_bin_34_GM000471